Biosynthesis of cofactors - Bacillus paranthracis
KEGG pathway bpan01240
Organism: Bacillus paranthracis (Prokaryotes > Bacteria > Bacilli > Bacillus)
Projected from a reference pathway through KEGG orthologs, so not all of it need apply to this organism.
Only part of this genome's gene assignments is listed here.
Class: Pathway map

Riboflavin biosynthesis, plants and bacteria, GTP => riboflavin/FMN/FAD (module M00125, complete in this genome):
1) GTP => 2,5-Diamino-6-(5-phospho-D-ribosylamino)pyrimidin-4(3H)-one. GTP + 4 H2O <=> Formate + 2,5-Diamino-6-(5-phospho-D-ribosylamino)pyrimidin-4(3H)-one + 2 Orthophosphate (R00425, EC 3.5.4.25). Catalysed by 3,4-dihydroxy 2-butanone 4-phosphate synthase / GTP cyclohydrolase II: ribBA (NLJ82_20005).
2) 2,5-Diamino-6-(5-phospho-D-ribosylamino)pyrimidin-4(3H)-one => 5-Amino-6-(5'-phosphoribosylamino)uracil. 2,5-Diamino-6-(5-phospho-D-ribosylamino)pyrimidin-4(3H)-one + H2O <=> 5-Amino-6-(5'-phosphoribosylamino)uracil + Ammonia (R03459, EC 3.5.4.26). Catalysed by diaminohydroxyphosphoribosylaminopyrimidine deaminase / 5-amino-6-(5-phosphoribosylamino)uracil reductase: ribD (NLJ82_19995).
3) 5-Amino-6-(5'-phosphoribosylamino)uracil => 5-Amino-6-(5'-phospho-D-ribitylamino)uracil. 5-Amino-6-(5'-phospho-D-ribitylamino)uracil + NADP+ <=> 5-Amino-6-(5'-phosphoribosylamino)uracil + NADPH + H+ (R03458, EC 1.1.1.193). Catalysed by diaminohydroxyphosphoribosylaminopyrimidine deaminase / 5-amino-6-(5-phosphoribosylamino)uracil reductase: ribD.
4) 5-Amino-6-(5'-phospho-D-ribitylamino)uracil => 5-Amino-6-(1-D-ribitylamino)uracil. 5-Amino-6-(5'-phospho-D-ribitylamino)uracil + H2O <=> 5-Amino-6-(1-D-ribitylamino)uracil + Orthophosphate (R07280, EC 3.1.3.104). Catalysed by 5-amino-6-(5-phospho-D-ribitylamino)uracil phosphatase: NLJ82_06090.
5) New starting compound: D-Ribulose 5-phosphate => L-3,4-Dihydroxybutan-2-one 4-phosphate. D-Ribulose 5-phosphate <=> L-3,4-Dihydroxybutan-2-one 4-phosphate + Formate (R07281, EC 4.1.99.12). Catalysed by 3,4-dihydroxy 2-butanone 4-phosphate synthase / GTP cyclohydrolase II: ribBA.
6) 5-Amino-6-(1-D-ribitylamino)uracil + L-3,4-Dihydroxybutan-2-one 4-phosphate => 6,7-Dimethyl-8-(D-ribityl)lumazine. 5-Amino-6-(1-D-ribitylamino)uracil + L-3,4-Dihydroxybutan-2-one 4-phosphate <=> 6,7-Dimethyl-8-(D-ribityl)lumazine + 2 H2O + Orthophosphate (R04457, EC 2.5.1.78). Catalysed by 6,7-dimethyl-8-ribityllumazine synthase: ribH (NLJ82_20010).
7) 6,7-Dimethyl-8-(D-ribityl)lumazine => Riboflavin. 2 6,7-Dimethyl-8-(D-ribityl)lumazine <=> Riboflavin + 5-Amino-6-(1-D-ribitylamino)uracil (R00066, EC 2.5.1.9). Catalysed by riboflavin synthase: ribE (NLJ82_20000).
8) Riboflavin => FMN. ATP + Riboflavin <=> ADP + FMN (R00549, EC 2.7.1.26). Catalysed by riboflavin kinase / FMN adenylyltransferase: ribF (NLJ82_18435).
9) FMN => FAD. ATP + FMN <=> Diphosphate + FAD (R00161, EC 2.7.7.2). Catalysed by riboflavin kinase / FMN adenylyltransferase: ribF.

Pimeloyl-ACP biosynthesis, BioC-BioH pathway, malonyl-ACP => pimeloyl-ACP (module M00572, complete in this genome):
1) Malonyl-[acyl-carrier protein] => Malonyl-[acp] methyl ester. S-Adenosyl-L-methionine + Malonyl-[acyl-carrier protein] <=> S-Adenosyl-L-homocysteine + Malonyl-[acp] methyl ester (R09543, EC 2.1.1.197). Catalysed by malonyl-CoA O-methyltransferase: bioC (NLJ82_20025).
2) Malonyl-[acp] methyl ester => 3-Ketoglutaryl-[acp] methyl ester. Malonyl-[acp] methyl ester + Malonyl-[acyl-carrier protein] <=> 3-Ketoglutaryl-[acp] methyl ester + CO2 + Acyl-carrier protein (R10115, EC 2.3.1.179). Catalysed by 3-oxoacyl-[acyl-carrier-protein] synthase II: fabF (NLJ82_06130).
3) 3-Ketoglutaryl-[acp] methyl ester => 3-Hydroxyglutaryl-[acp] methyl ester. 3-Ketoglutaryl-[acp] methyl ester + NADPH + H+ <=> 3-Hydroxyglutaryl-[acp] methyl ester + NADP+ (R10116, EC 1.1.1.100). Catalysed by 3-oxoacyl-[acyl-carrier protein] reductase: NLJ82_15715.
4) 3-Hydroxyglutaryl-[acp] methyl ester => Enoylglutaryl-[acp] methyl ester. 3-Hydroxyglutaryl-[acp] methyl ester <=> Enoylglutaryl-[acp] methyl ester + H2O (R10117, EC 4.2.1.59). Catalysed by 3-hydroxyacyl-[acyl-carrier-protein] dehydratase: fabZ (NLJ82_26035).
5) Enoylglutaryl-[acp] methyl ester => Glutaryl-[acp] methyl ester. Enoylglutaryl-[acp] methyl ester + NADPH + H+ <=> Glutaryl-[acp] methyl ester + NADP+ (R10118, EC 1.3.1.10). Catalysed by enoyl-[acyl-carrier protein] reductase I: fabI (NLJ82_06340).
6) Glutaryl-[acp] methyl ester => 3-Ketopimeloyl-[acp] methyl ester. Glutaryl-[acp] methyl ester + Malonyl-[acyl-carrier protein] <=> 3-Ketopimeloyl-[acp] methyl ester + CO2 + Acyl-carrier protein (R10119, EC 2.3.1.179). Catalysed by 3-oxoacyl-[acyl-carrier-protein] synthase II: fabF.
7) 3-Ketopimeloyl-[acp] methyl ester => 3-Hydroxypimeloyl-[acp] methyl ester. 3-Ketopimeloyl-[acp] methyl ester + NADPH + H+ <=> 3-Hydroxypimeloyl-[acp] methyl ester + NADP+ (R10120, EC 1.1.1.100). Catalysed by 3-oxoacyl-[acyl-carrier protein] reductase: NLJ82_15715.
8) 3-Hydroxypimeloyl-[acp] methyl ester => Enoylpimeloyl-[acp] methyl ester. 3-Hydroxypimeloyl-[acp] methyl ester <=> Enoylpimeloyl-[acp] methyl ester + H2O (R10121, EC 4.2.1.59). Catalysed by 3-hydroxyacyl-[acyl-carrier-protein] dehydratase: fabZ.
9) Enoylpimeloyl-[acp] methyl ester => Pimeloyl-[acyl-carrier protein] methyl ester. Enoylpimeloyl-[acp] methyl ester + NADPH + H+ <=> Pimeloyl-[acyl-carrier protein] methyl ester + NADP+ (R10122, EC 1.3.1.10). Catalysed by enoyl-[acyl-carrier protein] reductase I: fabI.
10) Pimeloyl-[acyl-carrier protein] methyl ester => Pimeloyl-[acyl-carrier protein]. Reaction R09725.

Tetrahydrofolate biosynthesis, GTP => THF (module M00126, complete in this genome):
1) GTP => Formamidopyrimidine nucleoside triphosphate. GTP + H2O <=> Formamidopyrimidine nucleoside triphosphate (R00428, EC 3.5.4.16). Catalysed by GTP cyclohydrolase IA: folE (NLJ82_07825).
2) Formamidopyrimidine nucleoside triphosphate => 2,5-Diaminopyrimidine nucleoside triphosphate. Formamidopyrimidine nucleoside triphosphate + H2O <=> 2,5-Diaminopyrimidine nucleoside triphosphate + Formate (R05046, EC 3.5.4.16). Catalysed by GTP cyclohydrolase IA: folE.
3) 2,5-Diaminopyrimidine nucleoside triphosphate <=> 2,5-Diamino-6-(5'-triphosphoryl-3',4'-trihydroxy-2'-oxopentyl)-amino-4-oxopyrimidine (R05048, EC 3.5.4.16). Catalysed by GTP cyclohydrolase IA: folE.
4) 2,5-Diamino-6-(5'-triphosphoryl-3',4'-trihydroxy-2'-oxopentyl)-amino-4-oxopyrimidine => 7,8-Dihydroneopterin 3'-triphosphate. 7,8-Dihydroneopterin 3'-triphosphate + H2O <=> 2,5-Diamino-6-(5'-triphosphoryl-3',4'-trihydroxy-2'-oxopentyl)-amino-4-oxopyrimidine (R04639, EC 3.5.4.16). Catalysed by GTP cyclohydrolase IA: folE.
5) 7,8-Dihydroneopterin 3'-triphosphate => Dihydroneopterin phosphate. Reaction R04638.
6) Dihydroneopterin phosphate => 7,8-Dihydroneopterin. Reaction R04621.
- Alternative to steps 5-6: 7,8-Dihydroneopterin 3'-triphosphate => 7,8-Dihydroneopterin. 7,8-Dihydroneopterin 3'-triphosphate + 3 H2O <=> 7,8-Dihydroneopterin + 3 Orthophosphate (R04620, EC 3.1.3.1). Catalysed by alkaline phosphatase: NLJ82_14070.
7) 7,8-Dihydroneopterin => 6-(Hydroxymethyl)-7,8-dihydropterin. 7,8-Dihydroneopterin <=> Glycolaldehyde + 6-(Hydroxymethyl)-7,8-dihydropterin (R03504, EC 4.1.2.25). Catalysed by 7,8-dihydroneopterin aldolase/epimerase/oxygenase: folB (NLJ82_00410).
8) 6-(Hydroxymethyl)-7,8-dihydropterin => 6-Hydroxymethyl-7,8-dihydropterin diphosphate. ATP + 6-(Hydroxymethyl)-7,8-dihydropterin <=> AMP + 6-Hydroxymethyl-7,8-dihydropterin diphosphate (R03503, EC 2.7.6.3). Catalysed by 2-amino-4-hydroxy-6-hydroxymethyldihydropteridine diphosphokinase: folK (NLJ82_00415).
9) From the product of step 7: 6-(Hydroxymethyl)-7,8-dihydropterin => Dihydropteroate. 6-(Hydroxymethyl)-7,8-dihydropterin + 4-Aminobenzoate <=> Dihydropteroate + H2O (R03066, EC 2.5.1.15). Catalysed by dihydropteroate synthase: folP (NLJ82_00405).
10) From the product of step 8: 6-Hydroxymethyl-7,8-dihydropterin diphosphate => Dihydropteroate. 6-Hydroxymethyl-7,8-dihydropterin diphosphate + 4-Aminobenzoate <=> Diphosphate + Dihydropteroate (R03067, EC 2.5.1.15). Catalysed by dihydropteroate synthase: folP.
11) Dihydropteroate => Dihydrofolate. ATP + Dihydropteroate + L-Glutamate <=> ADP + Orthophosphate + Dihydrofolate (R02237, EC 6.3.2.12, 6.3.2.17). Catalysed by dihydrofolate synthase / folylpolyglutamate synthase: folC (NLJ82_21675).
12) Dihydrofolate <=> Tetrahydrofolate. Tetrahydrofolate + NAD+ <=> Dihydrofolate + NADH + H+ (R00936, EC 1.5.1.3). Catalysed by dihydrofolate reductase: dfrA (NLJ82_10815). Alternatively: Tetrahydrofolate + NADP+ <=> Dihydrofolate + NADPH + H+ (R00939, EC 1.5.1.3). Catalysed by dihydrofolate reductase: dfrA.

Menaquinone biosynthesis, chorismate (+ polyprenyl-PP) => menaquinol (module M00116, complete in this genome):
1) Chorismate <=> Isochorismate. Reaction R01717.
2) Isochorismate => 2-Succinyl-5-enolpyruvyl-6-hydroxy-3-cyclohexene-1-carboxylate. Isochorismate + 2-Oxoglutarate <=> 2-Succinyl-5-enolpyruvyl-6-hydroxy-3-cyclohexene-1-carboxylate + CO2 (R08165, EC 2.2.1.9). Catalysed by 2-succinyl-5-enolpyruvyl-6-hydroxy-3-cyclohexene-1-carboxylate synthase: menD (NLJ82_23850).
3) 2-Succinyl-5-enolpyruvyl-6-hydroxy-3-cyclohexene-1-carboxylate => (1R,6R)-6-Hydroxy-2-succinylcyclohexa-2,4-diene-1-carboxylate. 2-Succinyl-5-enolpyruvyl-6-hydroxy-3-cyclohexene-1-carboxylate <=> (1R,6R)-6-Hydroxy-2-succinylcyclohexa-2,4-diene-1-carboxylate + Pyruvate (R08166, EC 4.2.99.20). Catalysed by 2-succinyl-6-hydroxy-2,4-cyclohexadiene-1-carboxylate synthase: menH (NLJ82_23845).
4) (1R,6R)-6-Hydroxy-2-succinylcyclohexa-2,4-diene-1-carboxylate => 2-Succinylbenzoate. 2-Succinylbenzoate + H2O <=> (1R,6R)-6-Hydroxy-2-succinylcyclohexa-2,4-diene-1-carboxylate (R04031, EC 4.2.1.113). Catalysed by o-succinylbenzoate synthase: menC (NLJ82_23830).
5) 2-Succinylbenzoate => 2-Succinylbenzoyl-CoA. Reaction R04030.
6) 2-Succinylbenzoyl-CoA => 1,4-Dihydroxy-2-naphthoyl-CoA. 2-Succinylbenzoyl-CoA <=> 1,4-Dihydroxy-2-naphthoyl-CoA + H2O (R07263, EC 4.1.3.36). Catalysed by naphthoate synthase: menB (NLJ82_23840).
7) 1,4-Dihydroxy-2-naphthoyl-CoA => 1,4-Dihydroxy-2-naphthoate. 1,4-Dihydroxy-2-naphthoyl-CoA + H2O <=> 1,4-Dihydroxy-2-naphthoate + CoA (R07262, EC 3.1.2.28). Catalysed by 1,4-dihydroxy-2-naphthoyl-CoA hydrolase: NLJ82_24150.
8) 1,4-Dihydroxy-2-naphthoate + all-trans-Polyprenyl diphosphate => Demethylmenaquinol. Reaction R10757.
9) Demethylmenaquinol => Menaquinol. Demethylmenaquinol + S-Adenosyl-L-methionine <=> Menaquinol + S-Adenosyl-L-homocysteine (R09736, EC 2.1.1.163). Catalysed by demethylmenaquinone methyltransferase / 2-methoxy-6-polyprenyl-1,4-benzoquinol methylase: menG (NLJ82_07835).

Pyrimidine ribonucleotide biosynthesis, UMP => UDP/UTP,CDP/CTP (module M00052, complete in this genome):
1) UMP <=> UDP. ATP + UMP <=> ADP + UDP (R00158, EC 2.7.4.22). Catalysed by uridylate kinase: pyrH (NLJ82_09005), pyrH (NLJ82_18515).
2) UDP <=> UTP. ATP + UDP <=> ADP + UTP (R00156, EC 2.7.4.6). Catalysed by nucleoside-diphosphate kinase: ndk (NLJ82_07845).
3) UTP => CTP. ATP + UTP + Ammonia <=> ADP + Orthophosphate + CTP (R00571, EC 6.3.4.2). Catalysed by CTP synthase: pyrG (NLJ82_26335). Alternatively: ATP + UTP + L-Glutamine + H2O <=> ADP + Orthophosphate + CTP + L-Glutamate (R00573, EC 6.3.4.2). Catalysed by CTP synthase: pyrG.
4) CTP <=> CDP. ATP + CDP <=> ADP + CTP (R00570, EC 2.7.4.6). Catalysed by nucleoside-diphosphate kinase: ndk.

NAD biosynthesis, aspartate => quinolinate => NAD (module M00115, complete in this genome):
1) L-Aspartate => Iminoaspartate. L-Aspartate + Oxygen <=> Iminoaspartate + Hydrogen peroxide (R00481, EC 1.4.3.16). Catalysed by L-aspartate oxidase: nadB (NLJ82_21545).
2) Iminoaspartate => Quinolinate. Quinolinate + 2 H2O + Orthophosphate <=> Iminoaspartate + Glycerone phosphate (R04292, EC 2.5.1.72). Catalysed by quinolinate synthase: nadA (NLJ82_21535).
3) Quinolinate => Nicotinate D-ribonucleotide. Nicotinate D-ribonucleotide + Diphosphate + CO2 <=> Quinolinate + 5-Phospho-alpha-D-ribose 1-diphosphate (R03348, EC 2.4.2.19). Catalysed by nicotinate-nucleotide pyrophosphorylase (carboxylating): nadC (NLJ82_21540).
4) Nicotinate D-ribonucleotide => Deamino-NAD+. ATP + Nicotinate D-ribonucleotide <=> Diphosphate + Deamino-NAD+ (R03005, EC 2.7.7.18). Catalysed by nicotinate-nucleotide adenylyltransferase: nadD (NLJ82_21065).
5) Deamino-NAD+ => NAD+. ATP + Deamino-NAD+ + Ammonia <=> AMP + Diphosphate + NAD+ (R00189, EC 6.3.1.5). Catalysed by NAD+ synthase: nadE (NLJ82_09845).

Pantothenate biosynthesis, valine/L-aspartate => pantothenate (module M00119, complete in this genome):
1) L-Valine <=> 3-Methyl-2-oxobutanoic acid. L-Valine + 2-Oxoglutarate <=> 3-Methyl-2-oxobutanoic acid + L-Glutamate (R01214, EC 2.6.1.42). Catalysed by branched-chain amino acid aminotransferase: ilvE (NLJ82_07255), ilvE (NLJ82_09220).
2) 3-Methyl-2-oxobutanoic acid => 2-Dehydropantoate. 5,10-Methylenetetrahydrofolate + 3-Methyl-2-oxobutanoic acid + H2O <=> Tetrahydrofolate + 2-Dehydropantoate (R01226, EC 2.1.2.11). Catalysed by 3-methyl-2-oxobutanoate hydroxymethyltransferase: panB (NLJ82_07970).
3) 2-Dehydropantoate => (R)-Pantoate. (R)-Pantoate + NADP+ <=> 2-Dehydropantoate + NADPH + H+ (R02472, EC 1.1.1.169). Catalysed by 2-dehydropantoate 2-reductase: panE (NLJ82_09355), panE (NLJ82_19000).
4) New starting compound: L-Aspartate => beta-Alanine. L-Aspartate <=> beta-Alanine + CO2 (R00489, EC 4.1.1.11). Catalysed by aspartate 1-decarboxylase: panD (NLJ82_07980).
5) (R)-Pantoate + beta-Alanine => Pantothenate. ATP + (R)-Pantoate + beta-Alanine <=> AMP + Diphosphate + Pantothenate (R02473, EC 6.3.2.1). Catalysed by pantoate--beta-alanine ligase: panC (NLJ82_07975).

Coenzyme A biosynthesis, pantothenate => CoA (module M00120, complete in this genome):
1) Pantothenate => D-4'-Phosphopantothenate. ATP + Pantothenate <=> ADP + D-4'-Phosphopantothenate (R03018, EC 2.7.1.33). Catalysed by type II pantothenate kinase: coaW (NLJ82_13655).
2) D-4'-Phosphopantothenate => (R)-4'-Phosphopantothenoyl-L-cysteine. CTP + D-4'-Phosphopantothenate + L-Cysteine <=> CMP + Diphosphate + (R)-4'-Phosphopantothenoyl-L-cysteine (R04231, EC 6.3.2.5). Catalysed by phosphopantothenoylcysteine decarboxylase / phosphopantothenate---cysteine ligase: coaBC (NLJ82_18740).
3) (R)-4'-Phosphopantothenoyl-L-cysteine => Pantetheine 4'-phosphate. (R)-4'-Phosphopantothenoyl-L-cysteine <=> Pantetheine 4'-phosphate + CO2 (R03269, EC 4.1.1.36). Catalysed by phosphopantothenoylcysteine decarboxylase / phosphopantothenate---cysteine ligase: coaBC.
4) Pantetheine 4'-phosphate => Dephospho-CoA. ATP + Pantetheine 4'-phosphate <=> Diphosphate + Dephospho-CoA (R03035, EC 2.7.7.3). Catalysed by pantetheine-phosphate adenylyltransferase: coaD (NLJ82_19045).
5) Dephospho-CoA => CoA. ATP + Dephospho-CoA <=> ADP + CoA (R00130, EC 2.7.1.24). Catalysed by dephospho-CoA kinase: coaE (NLJ82_22420).

Biotin biosynthesis, pimeloyl-ACP/CoA => biotin (module M00123, complete in this genome):
1) Pimeloyl-[acyl-carrier protein] => 8-Amino-7-oxononanoate. Pimeloyl-[acyl-carrier protein] + L-Alanine <=> 8-Amino-7-oxononanoate + Acyl-carrier protein + CO2 (R10124, EC 2.3.1.47). Catalysed by 8-amino-7-oxononanoate synthase: bioF (NLJ82_20035).
2) New starting compound: Pimeloyl-CoA => 8-Amino-7-oxononanoate. Pimeloyl-CoA + L-Alanine <=> 8-Amino-7-oxononanoate + CoA + CO2 (R03210, EC 2.3.1.47). Catalysed by 8-amino-7-oxononanoate synthase: bioF.
3) 8-Amino-7-oxononanoate => 7,8-Diaminononanoate. S-Adenosyl-L-methionine + 8-Amino-7-oxononanoate <=> S-Adenosyl-4-methylthio-2-oxobutanoate + 7,8-Diaminononanoate (R03231, EC 2.6.1.62). Catalysed by adenosylmethionine---8-amino-7-oxononanoate aminotransferase: bioA (NLJ82_20045).
4) 7,8-Diaminononanoate => Dethiobiotin. ATP + 7,8-Diaminononanoate + CO2 <=> ADP + Orthophosphate + Dethiobiotin (R03182, EC 6.3.3.3). Catalysed by dethiobiotin synthetase: bioD (NLJ82_20040).
5) Dethiobiotin => Biotin. Dethiobiotin + Sulfur donor + 2 S-Adenosyl-L-methionine + 2 e- + 2 H+ <=> Biotin + 2 L-Methionine + 2 5'-Deoxyadenosine (R01078, EC 2.8.1.6). Catalysed by biotin synthase: bioB (NLJ82_20020).

Adenine ribonucleotide biosynthesis, IMP => ADP,ATP (module M00049, complete in this genome):
1) IMP => N6-(1,2-Dicarboxyethyl)-AMP. GTP + IMP + L-Aspartate <=> GDP + Orthophosphate + N6-(1,2-Dicarboxyethyl)-AMP (R01135, EC 6.3.4.4). Catalysed by adenylosuccinate synthase: NLJ82_26995.
2) N6-(1,2-Dicarboxyethyl)-AMP => AMP. N6-(1,2-Dicarboxyethyl)-AMP <=> Fumarate + AMP (R01083, EC 4.3.2.2). Catalysed by adenylosuccinate lyase: purB (NLJ82_01720).
3) AMP => ADP. ATP + AMP <=> 2 ADP (R00127, EC 2.7.4.3). Catalysed by adenylate kinase: NLJ82_00775.
4) ADP => ATP. ATP + NDP <=> ADP + Nucleoside triphosphate (R00331, EC 2.7.4.6). Catalysed by nucleoside-diphosphate kinase: ndk.

Lipoic acid biosynthesis, animals and bacteria, octanoyl-ACP => dihydrolipoyl-H => dihydrolipoyl-E2 (module M00883, complete in this genome):
1) Octanoyl-[acp] => [Glycine cleavage system H]-N6-octanoyl-L-lysine. Reaction R12428.
2) [Glycine cleavage system H]-N6-octanoyl-L-lysine => Dihydrolipoylprotein. [Glycine cleavage system H]-N6-octanoyl-L-lysine + [Fe-S] cluster scaffold protein carrying a [4Fe-4S]2+ cluster + 2 S-Adenosyl-L-methionine + 2 Reduced [2Fe-2S] ferredoxin + 8 H+ <=> Dihydrolipoylprotein + [Fe-S] cluster scaffold protein + 2 Hydrogen sulfide + 4 Fe2+ + 2 L-Methionine + 2 5'-Deoxyadenosine + 2 Oxidized [2Fe-2S] ferredoxin (R12424, EC 2.8.1.8). Catalysed by lipoyl synthase: lipA (NLJ82_24420).
3) Dihydrolipoylprotein => Enzyme N6-(dihydrolipoyl)lysine. Dihydrolipoylprotein + Lipoyl-carrier protein E2 <=> Glycine cleavage system H + Enzyme N6-(dihydrolipoyl)lysine (R12432, EC 2.3.1.204). Catalysed by lipoyl-[GcvH]:protein N-lipoyltransferase: NLJ82_26570.

Heme biosynthesis, plants and bacteria, glutamate => heme (module M00121, partly present):
1) L-Glutamate => L-Glutamyl-tRNA(Glu). tRNA(Glu) + L-Glutamate + ATP <=> L-Glutamyl-tRNA(Glu) + Diphosphate + AMP (R05578, EC 6.1.1.24). Catalysed by nondiscriminating glutamyl-tRNA synthetase: gltX (NLJ82_00555).
2) L-Glutamyl-tRNA(Glu) => (S)-4-Amino-5-oxopentanoate. L-Glutamyl-tRNA(Glu) + NADPH + H+ <=> (S)-4-Amino-5-oxopentanoate + tRNA(Glu) + NADP+ (R04109, EC 1.2.1.70). Catalysed by glutamyl-tRNA reductase: hemA (NLJ82_21720).
3) (S)-4-Amino-5-oxopentanoate => 5-Aminolevulinate. 5-Aminolevulinate <=> (S)-4-Amino-5-oxopentanoate (R02272, EC 5.4.3.8). Catalysed by glutamate-1-semialdehyde 2,1-aminomutase: hemL (NLJ82_02800), hemL (NLJ82_21695).
4) 5-Aminolevulinate => Porphobilinogen. 2 5-Aminolevulinate <=> Porphobilinogen + 2 H2O (R00036, EC 4.2.1.24). Catalysed by porphobilinogen synthase: hemB (NLJ82_21700).
5) Porphobilinogen => Hydroxymethylbilane. 4 Porphobilinogen + H2O <=> Hydroxymethylbilane + 4 Ammonia (R00084, EC 2.5.1.61). Catalysed by hydroxymethylbilane synthase: hemC (NLJ82_21710).
6) Hydroxymethylbilane => Uroporphyrinogen III. Hydroxymethylbilane <=> Uroporphyrinogen III + H2O (R03165, EC 4.2.1.75). Catalysed by uroporphyrinogen-III synthase: hemD (NLJ82_21705).
7) Uroporphyrinogen III => Coproporphyrinogen III. Uroporphyrinogen III <=> Coproporphyrinogen III + 4 CO2 (R03197, EC 4.1.1.37). Catalysed by uroporphyrinogen decarboxylase: hemE (NLJ82_05595).
8) Coproporphyrinogen III => Protoporphyrinogen IX. Reaction R03220 or R06895.
9) Protoporphyrinogen IX => Protoporphyrin. Protoporphyrinogen IX + 3 Oxygen <=> Protoporphyrin + 3 Hydrogen peroxide (R03222, EC 1.3.3.4). Catalysed by protoporphyrinogen/coproporphyrinogen III oxidase: hemY (NLJ82_05605).
10) Protoporphyrin => Heme. Protoporphyrin + Fe2+ <=> Heme + 2 H+ (R00310, EC 4.98.1.1). Catalysed by protoporphyrin/coproporphyrin ferrochelatase: hemH (NLJ82_05600), hemH (NLJ82_06005).

Heme biosynthesis, bacteria, glutamyl-tRNA => coproporphyrin III => heme (module M00926, partly present):
1) L-Glutamyl-tRNA(Glu) => (S)-4-Amino-5-oxopentanoate. Reaction R04109 (hemA), as in step 2 of module M00121.
2) (S)-4-Amino-5-oxopentanoate => 5-Aminolevulinate. Reaction R02272 (hemL), as in step 3 of module M00121.
3) 5-Aminolevulinate => Porphobilinogen. Reaction R00036 (hemB), as in step 4 of module M00121.
4) Porphobilinogen => Hydroxymethylbilane. Reaction R00084 (hemC), as in step 5 of module M00121.
5) Hydroxymethylbilane => Uroporphyrinogen III. Reaction R03165 (hemD), as in step 6 of module M00121.
6) Uroporphyrinogen III => Coproporphyrinogen III. Reaction R03197 (hemE), as in step 7 of module M00121.
7) Coproporphyrinogen III => Coproporphyrin III. Coproporphyrinogen III + 3 Oxygen <=> Coproporphyrin III + 3 Hydrogen peroxide (R04178, EC 1.3.3.15). Catalysed by protoporphyrinogen/coproporphyrinogen III oxidase: hemY.
8) Coproporphyrin III => Fe-coproporphyrin III. Fe-coproporphyrin III + 2 H+ <=> Coproporphyrin III + Fe2+ (R11329, EC 4.99.1.9). Catalysed by protoporphyrin/coproporphyrin ferrochelatase: hemH.
9) Fe-coproporphyrin III => Heme. Reaction R11522.

Thiamine biosynthesis, prokaryotes, AIR (+ DXP/glycine) => TMP/TPP (module M00895, partly present):
1) Sulfur-carrier protein => Adenylyl-[sulfur-carrier protein]. Sulfur-carrier protein + ATP <=> Adenylyl-[sulfur-carrier protein] + Diphosphate (R07459, EC 2.7.7.73). Catalysed by sulfur carrier protein ThiS adenylyltransferase: thiF (NLJ82_04010).
2) Adenylyl-[sulfur-carrier protein] => Thiocarboxy-[sulfur-carrier protein]. [Enzyme]-S-sulfanylcysteine + Adenylyl-[sulfur-carrier protein] + Reduced acceptor <=> AMP + Thiocarboxy-[sulfur-carrier protein] + [Enzyme]-cysteine + Acceptor (R07461, EC 2.8.1.4). Catalysed by tRNA uracil 4-sulfurtransferase: thiI (NLJ82_22785).
3) New starting compound: Glycine => Iminoglycine. Glycine + Oxygen <=> Iminoglycine + Hydrogen peroxide (R07463, EC 1.4.3.19). Catalysed by glycine oxidase: thiO (NLJ82_03995).
4) 1-Deoxy-D-xylulose 5-phosphate + Iminoglycine + Thiocarboxy-[sulfur-carrier protein] => 2-[(2R,5Z)-2-Carboxy-4-methylthiazol-5(2H)-ylidene]ethyl phosphate. 1-Deoxy-D-xylulose 5-phosphate + Iminoglycine + Thiocarboxy-[sulfur-carrier protein] <=> 2-[(2R,5Z)-2-Carboxy-4-methylthiazol-5(2H)-ylidene]ethyl phosphate + Sulfur-carrier protein + 2 H2O (R10247, EC 2.8.1.10). Catalysed by thiazole synthase: thiG (NLJ82_04005).
5) 2-[(2R,5Z)-2-Carboxy-4-methylthiazol-5(2H)-ylidene]ethyl phosphate <=> 2-(2-Carboxy-4-methylthiazol-5-yl)ethyl phosphate (R09977, EC 5.3.99.10). Catalysed by thiazole tautomerase (transcriptional regulator TenI): tenI (NLJ82_03990).
6) New starting compound: Aminoimidazole ribotide => 4-Amino-2-methyl-5-(phosphooxymethyl)pyrimidine. Aminoimidazole ribotide + S-Adenosyl-L-methionine <=> 4-Amino-2-methyl-5-(phosphooxymethyl)pyrimidine + 5'-Deoxyadenosine + L-Methionine + Formate + CO (R03472, EC 4.1.99.17). Catalysed by phosphomethylpyrimidine synthase: thiC (NLJ82_25735).
7) 4-Amino-2-methyl-5-(phosphooxymethyl)pyrimidine => 4-Amino-5-hydroxymethyl-2-methylpyrimidine diphosphate. ATP + 4-Amino-2-methyl-5-(phosphooxymethyl)pyrimidine <=> ADP + 4-Amino-5-hydroxymethyl-2-methylpyrimidine diphosphate (R04509, EC 2.7.4.7). Catalysed by hydroxymethylpyrimidine/phosphomethylpyrimidine kinase: thiD (NLJ82_04015).
8) 4-Amino-5-hydroxymethyl-2-methylpyrimidine diphosphate + 2-(2-Carboxy-4-methylthiazol-5-yl)ethyl phosphate => Thiamin monophosphate. 4-Amino-5-hydroxymethyl-2-methylpyrimidine diphosphate + 2-(2-Carboxy-4-methylthiazol-5-yl)ethyl phosphate <=> Thiamin monophosphate + Diphosphate + CO2 (R10712, EC 2.5.1.3). Catalysed by thiamine-phosphate pyrophosphorylase: thiE (NLJ82_02320).
9) Thiamin monophosphate => Thiamin diphosphate. Reaction R00617.

De novo pyrimidine biosynthesis, glutamine (+ PRPP) => UMP (module M00051, partly present):
1) L-Glutamine => Carbamoyl phosphate. 2 ATP + L-Glutamine + HCO3- + H2O <=> 2 ADP + Orthophosphate + L-Glutamate + Carbamoyl phosphate (R00575, EC 6.3.5.5). Catalysed by carbamoyl-phosphate synthase large subunit: carB (NLJ82_18830).
2) Carbamoyl phosphate => N-Carbamoyl-L-aspartate. Carbamoyl phosphate + L-Aspartate <=> Orthophosphate + N-Carbamoyl-L-aspartate (R01397, EC 2.1.3.2). Catalysed by aspartate carbamoyltransferase catalytic subunit: pyrB (NLJ82_18845).
3) N-Carbamoyl-L-aspartate => (S)-Dihydroorotate. (S)-Dihydroorotate + H2O <=> N-Carbamoyl-L-aspartate (R01993, EC 3.5.2.3). Catalysed by dihydroorotase: pyrC (NLJ82_18840).
4) (S)-Dihydroorotate => Orotate. (S)-Dihydroorotate + NAD+ <=> Orotate + H+ + NADH (R01869, EC 1.3.1.14). Catalysed by dihydroorotate dehydrogenase electron transfer subunit: pyrK (NLJ82_18825); dihydroorotate dehydrogenase (NAD+) catalytic subunit: pyrD (NLJ82_18820).
5) Orotate + 5-Phospho-alpha-D-ribose 1-diphosphate => Orotidine 5'-phosphate. Orotidine 5'-phosphate + Diphosphate <=> Orotate + 5-Phospho-alpha-D-ribose 1-diphosphate (R01870, EC 2.4.2.10). Catalysed by orotate phosphoribosyltransferase: pyrE (NLJ82_03335), pyrE (NLJ82_18810).
6) Orotidine 5'-phosphate => UMP. Orotidine 5'-phosphate <=> UMP + CO2 (R00965, EC 4.1.1.23). Catalysed by orotidine-5'-phosphate decarboxylase: pyrF (NLJ82_18815).

NAD biosynthesis, tryptophan => quinolinate => NAD (module M00912, partly present):
1) L-Tryptophan => L-Formylkynurenine. L-Tryptophan + Oxygen <=> L-Formylkynurenine (R00678, EC 1.13.11.11). Catalysed by tryptophan 2,3-dioxygenase: kynA (NLJ82_12955).
2) L-Formylkynurenine => L-Kynurenine. L-Formylkynurenine + H2O <=> Formate + L-Kynurenine (R01959, EC 3.5.1.9). Catalysed by arylformamidase: kynB (NLJ82_12960).
3) L-Kynurenine => 3-Hydroxy-L-kynurenine. Reaction R01960.
4) 3-Hydroxy-L-kynurenine => 3-Hydroxyanthranilate. 3-Hydroxy-L-kynurenine + H2O <=> 3-Hydroxyanthranilate + L-Alanine (R02668, EC 3.7.1.3). Catalysed by kynureninase: kynU (NLJ82_12965).
5) 3-Hydroxyanthranilate => 2-Amino-3-carboxymuconate semialdehyde. Reaction R02665.
6) 2-Amino-3-carboxymuconate semialdehyde => Quinolinate. Quinolinate + H2O <=> 2-Amino-3-carboxymuconate semialdehyde (R04293). Non-enzymatic.
7) Quinolinate => Nicotinate D-ribonucleotide. Reaction R03348 (nadC), as in step 3 of module M00115.
8) Nicotinate D-ribonucleotide => Deamino-NAD+. Reaction R03005 (nadD), as in step 4 of module M00115.
9) Deamino-NAD+ => NAD+. Reaction R00189 (nadE), as in step 5 of module M00115.

Molybdenum cofactor biosynthesis, GTP => molybdenum cofactor (module M00880, partly present):
1) GTP => (8S)-3',8-Cyclo-7,8-dihydroguanosine 5'-triphosphate. GTP + S-Adenosyl-L-methionine + Reduced acceptor <=> (8S)-3',8-Cyclo-7,8-dihydroguanosine 5'-triphosphate + 5'-Deoxyadenosine + L-Methionine + Acceptor (R09394, EC 4.1.99.22). Catalysed by GTP 3',8-cyclase: moaA (NLJ82_10490), moaA (NLJ82_16860), moaA (NLJ82_23175).
2) (8S)-3',8-Cyclo-7,8-dihydroguanosine 5'-triphosphate => Precursor Z. (8S)-3',8-Cyclo-7,8-dihydroguanosine 5'-triphosphate + H2O <=> Precursor Z + Diphosphate (R11372, EC 4.6.1.17). Catalysed by cyclic pyranopterin monophosphate synthase: moaC (NLJ82_23165).
3) Precursor Z => Molybdopterin. Precursor Z + 2 Thiocarboxy-[sulfur-carrier protein] <=> Molybdopterin + 2 Sulfur-carrier protein (R09395, EC 2.8.1.12). Catalysed by molybdopterin synthase catalytic subunit: NLJ82_10505.
4) Molybdopterin => Adenylated molybdopterin. Reaction R09726.
5) Adenylated molybdopterin => Molybdoenzyme molybdenum cofactor. Adenylated molybdopterin + Molybdate <=> Molybdoenzyme molybdenum cofactor + AMP + H2O (R09735, EC 2.10.1.1). Catalysed by molybdopterin molybdotransferase: moeA (NLJ82_10500), moeA (NLJ82_16845), moeA (NLJ82_23160).

C1-unit interconversion, prokaryotes (module M00140, partly present):
1) Tetrahydrofolate => 5,10-Methylenetetrahydrofolate. 5,10-Methylenetetrahydrofolate + Glycine + H2O <=> Tetrahydrofolate + L-Serine (R00945, EC 2.1.2.1). Catalysed by glycine hydroxymethyltransferase: glyA (NLJ82_26225).
2) 5,10-Methylenetetrahydrofolate <=> 5,10-Methenyltetrahydrofolate. 5,10-Methylenetetrahydrofolate + NADP+ <=> 5,10-Methenyltetrahydrofolate + NADPH (R01220, EC 1.5.1.5). Catalysed by methylenetetrahydrofolate dehydrogenase (NADP+) / methenyltetrahydrofolate cyclohydrolase: folD (NLJ82_20330).
3) 5,10-Methenyltetrahydrofolate <=> 10-Formyltetrahydrofolate. 5,10-Methenyltetrahydrofolate + H2O <=> 10-Formyltetrahydrofolate + H+ (R01655, EC 3.5.4.9). Catalysed by methylenetetrahydrofolate dehydrogenase (NADP+) / methenyltetrahydrofolate cyclohydrolase: folD.
4) 10-Formyltetrahydrofolate => Tetrahydrofolate. Reaction R00943.

Glutathione biosynthesis, glutamate => glutathione (module M00118, partly present):
1) L-Glutamate => gamma-L-Glutamyl-L-cysteine. ATP + L-Glutamate + L-Cysteine <=> ADP + Orthophosphate + gamma-L-Glutamyl-L-cysteine (R00894, EC 6.3.2.2). Catalysed by glutamate---cysteine ligase: gshAB (NLJ82_27665).
2) gamma-L-Glutamyl-L-cysteine => Glutathione. ATP + gamma-L-Glutamyl-L-cysteine + Glycine <=> ADP + Orthophosphate + Glutathione (R00497, EC 6.3.2.3). Catalysed by glutamate---cysteine ligase / glutathione synthase: gshAB.

Further reactions:
- Uroporphyrinogen III => Precorrin 2. 2 S-Adenosyl-L-methionine + Uroporphyrinogen III <=> 2 S-Adenosyl-L-homocysteine + Precorrin 2 (R03194, EC 2.1.1.107). Catalysed by uroporphyrin-III C-methyltransferase: cobA (NLJ82_07405).
- 2-Methoxy-6-all-trans-polyprenyl-1,4-benzoquinol => 5-Methoxy-2-methyl-3-(all-trans-polyprenyl)benzene-1,4-diol. S-Adenosyl-L-methionine + 2-Methoxy-6-all-trans-polyprenyl-1,4-benzoquinol <=> S-Adenosyl-L-homocysteine + 5-Methoxy-2-methyl-3-(all-trans-polyprenyl)benzene-1,4-diol (R09737, EC 2.1.1.201). Catalysed by demethylmenaquinone methyltransferase / 2-methoxy-6-polyprenyl-1,4-benzoquinol methylase: menG.
- D-Fructose 6-phosphate => D-Mannose 6-phosphate. D-Mannose 6-phosphate <=> D-Fructose 6-phosphate (R00772, EC 5.3.1.8). Catalysed by mannose-6-phosphate isomerase: manA (NLJ82_25905), manA (NLJ82_25975).
- D-Glucose 1-phosphate => UDP-glucose. UTP + D-Glucose 1-phosphate <=> Diphosphate + UDP-glucose (R00289, EC 2.7.7.9). Catalysed by UTP--glucose-1-phosphate uridylyltransferase: galU (NLJ82_24165), galU (NLJ82_26010).
- UDP-glucose => UDP-glucuronate. UDP-glucose + H2O + 2 NAD+ <=> UDP-glucuronate + 2 NADH + 2 H+ (R00286, EC 1.1.1.22). Catalysed by UDPglucose 6-dehydrogenase: NLJ82_25580.
- 2-Oxo-3-hydroxy-4-phosphobutanoate <=> O-Phospho-4-hydroxy-L-threonine. O-Phospho-4-hydroxy-L-threonine + 2-Oxoglutarate <=> 2-Oxo-3-hydroxy-4-phosphobutanoate + L-Glutamate (R05085, EC 2.6.1.52). Catalysed by phosphoserine aminotransferase: serC (NLJ82_15390).
- Thiamin monophosphate => Thiamine. Thiamin monophosphate + H2O <=> Thiamine + Orthophosphate (R02135, EC 3.1.3.1). Catalysed by alkaline phosphatase: NLJ82_14070.
- 3-Aminopropanal => beta-Alanine. 3-Aminopropanal + NAD+ + H2O <=> beta-Alanine + NADH + H+ (R00904, EC 1.2.1.3). Catalysed by aldehyde dehydrogenase (NAD+): NLJ82_06705, NLJ82_13320, dhaS (NLJ82_16780).
- 8-Amino-7-(carboxyamino)nonanoate => Dethiobiotin. 8-Amino-7-(carboxyamino)nonanoate + ATP <=> Dethiobiotin + ADP + Orthophosphate (R12934, EC 6.3.3.3). Catalysed by dethiobiotin synthetase: bioD.
- [Lipoyl-carrier protein E2]-N6-octanoyl-L-lysine => Enzyme N6-(dihydrolipoyl)lysine. [Lipoyl-carrier protein E2]-N6-octanoyl-L-lysine + [Fe-S] cluster scaffold protein carrying a [4Fe-4S]2+ cluster + 2 S-Adenosyl-L-methionine + 2 Reduced [2Fe-2S] ferredoxin + 8 H+ <=> Enzyme N6-(dihydrolipoyl)lysine + [Fe-S] cluster scaffold protein + 2 Hydrogen sulfide + 4 Fe2+ + 2 L-Methionine + 2 5'-Deoxyadenosine + 2 Oxidized [2Fe-2S] ferredoxin (R12423, EC 2.8.1.8). Catalysed by lipoyl synthase: lipA.
- D-Ribose 5-phosphate + D-Glyceraldehyde 3-phosphate + L-Glutamine => Pyridoxal phosphate. D-Ribose 5-phosphate + D-Glyceraldehyde 3-phosphate + L-Glutamine <=> Pyridoxal phosphate + L-Glutamate + 3 H2O + Orthophosphate (R10089, EC 4.3.3.6). Catalysed by pyridoxal 5'-phosphate synthase pdxS subunit: pdxS (NLJ82_00075); pyridoxal 5'-phosphate synthase pdxT subunit: pdxT (NLJ82_00080).
- 4-Amino-4-deoxychorismate => 4-Aminobenzoate. 4-Amino-4-deoxychorismate <=> 4-Aminobenzoate + Pyruvate (R05553, EC 4.1.3.38). Catalysed by 4-amino-4-deoxychorismate lyase: pabC (NLJ82_00400).
- Heme => Heme O. Heme + H2O + trans,trans-Farnesyl diphosphate <=> Heme O + Diphosphate (R07411, EC 2.5.1.141). Catalysed by heme o synthase: ctaB (NLJ82_19135).
- Heme O => Heme A. Heme O + H2O + 2 Acceptor <=> Heme A + 2 Reduced acceptor (R07412, EC 1.17.99.9). Catalysed by heme a synthase: ctaA (NLJ82_19140).
- GTP => 7,8-Dihydroneopterin 3'-triphosphate. GTP + H2O <=> 7,8-Dihydroneopterin 3'-triphosphate + Formate (R00424, EC 3.5.4.16). Catalysed by GTP cyclohydrolase IA: folE.
- 7,8-Dihydroneopterin 3'-triphosphate => 6-Pyruvoyltetrahydropterin. 7,8-Dihydroneopterin 3'-triphosphate <=> 6-Pyruvoyltetrahydropterin + Triphosphate (R04286, EC 4.2.3.12). Catalysed by 6-pyruvoyltetrahydropterin/6-carboxytetrahydropterin synthase: queD (NLJ82_06985).
- 4-Methyl-5-(2-phosphooxyethyl)thiazole + 4-Amino-5-hydroxymethyl-2-methylpyrimidine diphosphate => Thiamin monophosphate. 4-Amino-5-hydroxymethyl-2-methylpyrimidine diphosphate + 4-Methyl-5-(2-phosphooxyethyl)thiazole <=> Diphosphate + Thiamin monophosphate (R03223, EC 2.5.1.3). Catalysed by thiamine-phosphate pyrophosphorylase: thiE.
- Dihydrofolate <=> Folate. Dihydrofolate + NAD+ <=> Folate + NADH + H+ (R02235, EC 1.5.1.3). Catalysed by dihydrofolate reductase: dfrA.
- Folate => Tetrahydrofolate. Tetrahydrofolate + 2 NAD+ <=> Folate + 2 NADH + 2 H+ (R00937, EC 1.5.1.3). Catalysed by dihydrofolate reductase: dfrA.
- Tetrahydrofolate <=> THF-L-glutamate. ATP + Tetrahydrofolate + L-Glutamate <=> ADP + Orthophosphate + THF-L-glutamate (R00942, EC 6.3.2.17). Catalysed by dihydrofolate synthase / folylpolyglutamate synthase: folC.
- Folate => Tetrahydrofolate. Tetrahydrofolate + 2 NADP+ <=> Folate + 2 NADPH + 2 H+ (R00940, EC 1.5.1.3). Catalysed by dihydrofolate reductase: dfrA.
- Dihydrofolate <=> Folate. Dihydrofolate + NADP+ <=> Folate + NADPH + H+ (R02236, EC 1.5.1.3). Catalysed by dihydrofolate reductase: dfrA.
- Thiamine => 5-(2-Hydroxyethyl)-4-methylthiazole + 4-Amino-5-hydroxymethyl-2-methylpyrimidine. Thiamine + H2O <=> 4-Amino-5-hydroxymethyl-2-methylpyrimidine + 5-(2-Hydroxyethyl)-4-methylthiazole + H+ (R02133, EC 3.5.99.2). Catalysed by thiaminase (transcriptional activator TenA): tenA (NLJ82_03970), tenA (NLJ82_12380).
- 4-Amino-5-hydroxymethyl-2-methylpyrimidine => 4-Amino-2-methyl-5-(phosphooxymethyl)pyrimidine. ATP + 4-Amino-5-hydroxymethyl-2-methylpyrimidine <=> ADP + 4-Amino-2-methyl-5-(phosphooxymethyl)pyrimidine (R03471, EC 2.7.1.49). Catalysed by hydroxymethylpyrimidine/phosphomethylpyrimidine kinase: thiD.
- 5-(2-Hydroxyethyl)-4-methylthiazole => 4-Methyl-5-(2-phosphooxyethyl)thiazole. ATP + 5-(2-Hydroxyethyl)-4-methylthiazole <=> ADP + 4-Methyl-5-(2-phosphooxyethyl)thiazole (R04448, EC 2.7.1.50). Catalysed by hydroxyethylthiazole kinase: thiM (NLJ82_02315).
- Enzyme N6-(dihydrolipoyl)lysine <=> Enzyme N6-(lipoyl)lysine. Enzyme N6-(dihydrolipoyl)lysine + NAD+ <=> Enzyme N6-(lipoyl)lysine + NADH + H+ (R07618, EC 1.8.1.4). Catalysed by dihydrolipoyl dehydrogenase: lpdA (NLJ82_13035), lpdA (NLJ82_19260), lpdA (NLJ82_20245).
- Pyridoxal <=> Pyridoxal phosphate. ATP + Pyridoxal <=> ADP + Pyridoxal phosphate (R00174, EC 2.7.1.35). Catalysed by pyridoxine kinase: pdxK (NLJ82_26700).
- L-Methionine => S-Adenosyl-L-methionine. Orthophosphate + Diphosphate + S-Adenosyl-L-methionine <=> ATP + L-Methionine + H2O (R00177, EC 2.5.1.6). Catalysed by S-adenosylmethionine synthetase: metK (NLJ82_23380).
- Pyridoxine <=> Pyridoxine phosphate. ATP + Pyridoxine <=> ADP + Pyridoxine phosphate (R01909, EC 2.7.1.35). Catalysed by pyridoxine kinase: pdxK.
- 3-(4-Hydroxyphenyl)pyruvate => Homogentisate. 3-(4-Hydroxyphenyl)pyruvate + Oxygen <=> Homogentisate + CO2 (R02521, EC 1.13.11.27). Catalysed by 4-hydroxyphenylpyruvate dioxygenase: hppD (NLJ82_01345).
- 7,8-Dihydrobiopterin => Tetrahydrobiopterin. Tetrahydrobiopterin + NADP+ <=> 7,8-Dihydrobiopterin + NADPH + H+ (R11765, EC 1.5.1.3). Catalysed by dihydrofolate reductase: dfrA.
- THF-polyglutamate <=> THF-polyglutamate. ATP + THF-polyglutamate(n) + L-Glutamate <=> ADP + Orthophosphate + THF-polyglutamate(n+1) (R04241, EC 6.3.2.17). Catalysed by dihydrofolate synthase / folylpolyglutamate synthase: folC.

Modules complete in this genome:
- Riboflavin biosynthesis, plants and bacteria, GTP => riboflavin/FMN/FAD (M00125)
- Tetrahydrofolate biosynthesis, GTP => THF (M00126)
- Adenine ribonucleotide biosynthesis, IMP => ADP,ATP (M00049)
- Pyrimidine ribonucleotide biosynthesis, UMP => UDP/UTP,CDP/CTP (M00052)
- NAD biosynthesis, aspartate => quinolinate => NAD (M00115)
- Menaquinone biosynthesis, chorismate (+ polyprenyl-PP) => menaquinol (M00116)
- Pantothenate biosynthesis, valine/L-aspartate => pantothenate (M00119)
- Coenzyme A biosynthesis, pantothenate => CoA (M00120)
- Biotin biosynthesis, pimeloyl-ACP/CoA => biotin (M00123)
- Pimeloyl-ACP biosynthesis, BioC-BioH pathway, malonyl-ACP => pimeloyl-ACP (M00572)
- Lipoic acid biosynthesis, animals and bacteria, octanoyl-ACP => dihydrolipoyl-H => dihydrolipoyl-E2 (M00883)
- Pyridoxal phosphate biosynthesis, R5P + glyceraldehyde-3P + glutamine => pyridoxal-P (M00916)
